A KEGG organism pathway
Organism: Vibrio sp. STUT-A11 (Prokaryotes > Bacteria > other Gammaproteobacteria > Vibrio)
The steps and any description are KEGG's general ones. This genome's genes are matched to them by orthology.
Only part of this genome's gene assignments is listed here.

[Reaction sequence 1]
Step 1: D-Fructose 6-phosphate => D-Glucosamine 6-phosphate. L-Glutamine + D-Fructose 6-phosphate <=> L-Glutamate + D-Glucosamine 6-phosphate (R00768, EC 2.6.1.16). Catalysed by glutamine---fructose-6-phosphate transaminase (isomerizing): glmS (VspSTUT11_26110).
Step 2: D-Glucosamine 6-phosphate <=> alpha-D-Glucosamine 1-phosphate. alpha-D-Glucosamine 1-phosphate <=> D-Glucosamine 6-phosphate (R02060, EC 5.4.2.10). Catalysed by phosphoglucosamine mutase: glmM (VspSTUT11_05300).
Step 3: alpha-D-Glucosamine 1-phosphate => N-Acetyl-alpha-D-glucosamine 1-phosphate. Acetyl-CoA + alpha-D-Glucosamine 1-phosphate <=> CoA + N-Acetyl-alpha-D-glucosamine 1-phosphate (R05332, EC 2.3.1.157). Catalysed by bifunctional UDP-N-acetylglucosamine pyrophosphorylase / glucosamine-1-phosphate N-acetyltransferase: glmU (VspSTUT11_29550).
Step 4: N-Acetyl-alpha-D-glucosamine 1-phosphate => UDP-N-acetyl-alpha-D-glucosamine. UTP + N-Acetyl-alpha-D-glucosamine 1-phosphate <=> Diphosphate + UDP-N-acetyl-alpha-D-glucosamine (R00416, EC 2.7.7.23). Catalysed by bifunctional UDP-N-acetylglucosamine pyrophosphorylase / glucosamine-1-phosphate N-acetyltransferase: glmU.
Step 5: UDP-N-acetyl-alpha-D-glucosamine => UDP-N-acetyl-3-(1-carboxyvinyl)-D-glucosamine. Phosphoenolpyruvate + UDP-N-acetyl-alpha-D-glucosamine <=> UDP-N-acetyl-3-(1-carboxyvinyl)-D-glucosamine + Orthophosphate (R00660, EC 2.5.1.7). Catalysed by UDP-N-acetylglucosamine 1-carboxyvinyltransferase: murA (VspSTUT11_03420).
Step 6: UDP-N-acetyl-3-(1-carboxyvinyl)-D-glucosamine => UDP-N-acetylmuramate. UDP-N-acetylmuramate + NAD+ <=> UDP-N-acetyl-3-(1-carboxyvinyl)-D-glucosamine + NADH + H+ (R03191, EC 1.3.1.98). Catalysed by UDP-N-acetylmuramate dehydrogenase: murB (VspSTUT11_01090). Alternatively: UDP-N-acetylmuramate + NADP+ <=> UDP-N-acetyl-3-(1-carboxyvinyl)-D-glucosamine + NADPH + H+ (R03192, EC 1.3.1.98). Catalysed by UDP-N-acetylmuramate dehydrogenase: murB.

[Reaction sequence 2 (genes listed for only part of it)]
Step 1: alpha-D-Glucose => alpha-D-Glucose 6-phosphate. ATP + alpha-D-Glucose <=> ADP + alpha-D-Glucose 6-phosphate (R01786, EC 2.7.1.2). Catalysed by glucokinase: glk (VspSTUT11_45830).
Step 2: alpha-D-Glucose 6-phosphate <=> D-Glucose 1-phosphate. Reaction R00959.
Step 3: D-Glucose 1-phosphate <=> UDP-glucose. UTP + D-Glucose 1-phosphate <=> Diphosphate + UDP-glucose (R00289, EC 2.7.7.9). Catalysed by UTP--glucose-1-phosphate uridylyltransferase: VspSTUT11_02900.

[Further reactions]
- 1,6-Anhydro-N-acetyl-beta-muramate => N-Acetylmuramic acid 6-phosphate. ATP + 1,6-Anhydro-N-acetyl-beta-muramate + H2O <=> ADP + N-Acetylmuramic acid 6-phosphate (R12755, EC 2.7.1.170). Catalysed by anhydro-N-acetylmuramic acid kinase: anmK (VspSTUT11_24710).
- N-Acetyl-D-glucosamine => N-Acetyl-D-glucosamine 6-phosphate. ATP + N-Acetyl-D-glucosamine <=> ADP + N-Acetyl-D-glucosamine 6-phosphate (R01201, EC 2.7.1.59). Catalysed by N-acetylglucosamine kinase: nagK (VspSTUT11_15350).
- alpha-D-Galactose => alpha-D-Galactose 1-phosphate. ATP + alpha-D-Galactose <=> ADP + alpha-D-Galactose 1-phosphate (R01092, EC 2.7.1.6). Catalysed by galactokinase: galK_1 (VspSTUT11_12270), galK_2 (VspSTUT11_12700), galK_3 (VspSTUT11_38230), galK_4 (VspSTUT11_45310).
- UDP-glucose <=> UDP-alpha-D-galactose (R00291, EC 5.1.3.2). Catalysed by UDP-glucose 4-epimerase: VspSTUT11_12250, VspSTUT11_45330.
- D-Glucosamine 6-phosphate => D-Fructose 6-phosphate. D-Glucosamine 6-phosphate + H2O <=> D-Fructose 6-phosphate + Ammonia (R00765, EC 3.5.99.6). Catalysed by glucosamine-6-phosphate deaminase: nagB (VspSTUT11_34180).
- Chitobiose => N-Acetyl-D-glucosamine. Chitobiose + H2O <=> 2 N-Acetyl-D-glucosamine (R00022, EC 3.2.1.52). Catalysed by beta-N-acetylhexosaminidase: nagZ (VspSTUT11_24700).
- N-Acetylmuramic acid 6-phosphate <=> N-Acetyl-D-glucosamine 6-phosphate. (R)-Lactate + N-Acetyl-D-glucosamine 6-phosphate <=> N-Acetylmuramic acid 6-phosphate + H2O (R08555, EC 4.2.1.126). Catalysed by N-acetylmuramic acid 6-phosphate etherase: murQ1_1 (VspSTUT11_24720), murQ1_2 (VspSTUT11_26080).
- alpha-D-Glucose 6-phosphate <=> beta-D-Fructose 6-phosphate (R02740, EC 5.3.1.9). Catalysed by glucose-6-phosphate isomerase: pgi (VspSTUT11_02720).
- alpha-D-Glucose 6-phosphate <=> D-Fructose 6-phosphate (R13199, EC 5.3.1.9). Catalysed by glucose-6-phosphate isomerase: pgi.
- D-Glucose 1-phosphate <=> ADP-glucose. ATP + D-Glucose 1-phosphate <=> Diphosphate + ADP-glucose (R00948, EC 2.7.7.27). Catalysed by glucose-1-phosphate adenylyltransferase: glgC1 (VspSTUT11_20000), glgC2 (VspSTUT11_43570).
- D-Glucose 1-phosphate => dTDP-glucose. dTTP + D-Glucose 1-phosphate <=> Diphosphate + dTDP-glucose (R02328, EC 2.7.7.24). Catalysed by glucose-1-phosphate thymidylyltransferase: rmlA (VspSTUT11_27670).
- D-Fructose => D-Fructose 6-phosphate. ATP + D-Fructose <=> ADP + D-Fructose 6-phosphate (R00760, EC 2.7.1.4). Catalysed by fructokinase: VspSTUT11_17790.
- D-Glucose => alpha-D-Glucose 6-phosphate. Protein N(pi)-phospho-L-histidine + D-Glucose <=> Protein histidine + alpha-D-Glucose 6-phosphate (R02738, EC 2.7.1.199). Catalysed by glucose PTS system EIICB or EIICBA component: VspSTUT11_33350.
- N-Acetyl-D-galactosamine => N-Acetyl-D-galactosamine 6-phosphate. N-Acetyl-D-galactosamine + Protein N(pi)-phospho-L-histidine <=> N-Acetyl-D-galactosamine 6-phosphate + Protein histidine (R08366, EC 2.7.1.-). Catalysed by N-acetylgalactosamine PTS system EIIB component: agaV (VspSTUT11_23570).

The pathway described above: Amino sugar and nucleotide sugar metabolism - Vibrio sp. STUT-A11
KEGG pathway vib00520
Class: Metabolism > Glycan biosynthesis and metabolism

[Modules complete in this genome]
- UDP-Glc biosynthesis, Glc => UDP-Glc (M00549)
- UDP-Gal biosynthesis, Gal => UDP-Gal (M00554)
- UDP-GlcNAc biosynthesis, prokaryotes, Fru-6P => UDP-GlcNAc (M00909)
- UDP-MurNAc biosynthesis, Fru-6P => UDP-MurNAc (M00995)
